One subsystem of Microcystis_aeruginosa_SPC_777_net_KBase_model (jackmeersman/ComputationalBiologyResearch), a genome-scale metabolic model of Microcystis aeruginosa: 52 reactions and 59 genes.
The model file names no subsystems; reactions are grouped by the subsystem or pathway that their identifiers have in BiGG, VMH, KEGG or MetaCyc, so a group may be only a fragment of its pathway.

1. Uroporphyrinogen I carboxy-lyase, EC 4.1.1.37
   4 H+ + UroporphyrinogenI <-> 4 CO2 + CoproporphyrinogenI  (cytosol_0)
   Genes: kb|g.32213.CDS.3686

2. S-Adenosyl-L-methionine:precorrin-4 C20-methyltransferase, EC 2.1.1.130
   S-Adenosyl-L-methionine + Precorrin 2 <-> S-Adenosyl-homocysteine + H+ + Precorrin 3A  (cytosol_0)
   Genes: kb|g.32213.CDS.2584

3. cobalt-precorrin-4 methyltransferase, EC 2.1.1.133
   S-Adenosyl-L-methionine + Cobalt-precorrin 4 <-> S-Adenosyl-homocysteine + H+ + Cobalt-precorrin 5  (cytosol_0)
   Genes: kb|g.32213.CDS.3981

4. S Adenosyl L methionine 1 precorrin 6Y C5 15 methyltransferase C 12 decarboxylating, EC 2.1.1.132
   2 S-Adenosyl-L-methionine + Precorrin 6B <-> CO2 + 2 S-Adenosyl-homocysteine + 2 H+ + Precorrin 8  (cytosol_0)
   Genes: ((kb|g.32213.CDS.179)) or ((kb|g.32213.CDS.179))

5. S-adenosyl-L-methionine:precorrin-4 C11 methyltransferase, EC 2.1.1.133
   S-Adenosyl-L-methionine + Precorrin 4 <-> S-Adenosyl-homocysteine + H+ + Precorrin 5  (cytosol_0)
   Genes: kb|g.32213.CDS.3981

6. S adenosyl L methionine cobalt precorrin 5B C1 methyltransferase, EC 2.1.1.195
   S-Adenosyl-L-methionine + Cobalt-precorrin 5B <-> S-Adenosyl-homocysteine + H+ + Cobalt-precorrin 6  (cytosol_0)
   Genes: kb|g.32213.CDS.1099 or kb|g.32213.CDS.2407

7. S-Adenosyl-L-methionine:precorrin-3B C17-methyltransferase, EC 2.1.1.131
   S-Adenosyl-L-methionine + Precorrin 3B <-> S-Adenosyl-homocysteine + 2 H+ + Precorrin 4  (cytosol_0)
   Genes: kb|g.32213.CDS.3482 or kb|g.32213.CDS.5798

8. precorrin-3B C17-methyltransferase, EC 2.1.1.131
   S-Adenosyl-L-methionine + Cobalt-precorrin 3 <-> S-Adenosyl-homocysteine + Cobalt-precorrin 4  (cytosol_0)
   Genes: kb|g.32213.CDS.5798 or kb|g.32213.CDS.3482

9. S adenosyl L methionine precorrin 7 C15 methyltransferase C 12 decarboxylating, EC 2.1.1.196
   S-Adenosyl-L-methionine + Cobalt-precorrin 7 <-> CO2 + S-Adenosyl-homocysteine + Cobalt-precorrin 8  (cytosol_0)
   Genes: kb|g.32213.CDS.179

10. rxn07588, EC 2.1.1.-, 2.1.1.132
   S-Adenosyl-L-methionine + Cobalt-precorrin 6B <-> S-Adenosyl-homocysteine + H+ + Cobalt-precorrin 7  (cytosol_0)
   Genes: kb|g.32213.CDS.179

11. S adenosyl L methionine magnesium protoporphyrin IX O methyltransferase, EC 2.1.1.11
   S-Adenosyl-L-methionine + Mg-protoporphyrin IX <-> S-Adenosyl-homocysteine + Mg-Protoporphyrin IX 13-monomethyl ester  (cytosol_0)
   Genes: kb|g.32213.CDS.3408

12. magnesium protoporphyrin IX 13 monomethyl ester NADPH oxygen oxidoreductase hydroxylating, EC 1.14.13.81
   NADPH + O2 + H+ + Mg-Protoporphyrin IX 13-monomethyl ester <-> H2O + NADP + 13(1)-Hydroxy-Mg-protoporphyrin IX 13-monomethyl ester  (cytosol_0)
   Genes: kb|g.32213.CDS.4627 or kb|g.32213.CDS.3409

13. magnesium protoporphyrin IX 13 monomethyl ester NADPH oxygen oxidoreductase hydroxylating, EC 1.14.13.81
   NADPH + O2 + H+ + 13(1)-Hydroxy-Mg-protoporphyrin IX 13-monomethyl ester <-> 2 H2O + NADP + 13(1)-Oxo-Mg-protoporphyrin IX 13-monomethyl ester  (cytosol_0)
   Genes: kb|g.32213.CDS.4627 or kb|g.32213.CDS.3409

14. magnesium protoporphyrin IX 13 monomethyl ester NADPH oxygen oxidoreductase hydroxylating, EC 1.14.13.81
   NADPH + O2 + 13(1)-Oxo-Mg-protoporphyrin IX 13-monomethyl ester <-> 2 H2O + NADP + Divinylprotochlorophyllide  (cytosol_0)
   Genes: kb|g.32213.CDS.4627 or kb|g.32213.CDS.3409

15. chlorophyllide-a:NADP+ 7,8-oxidoreductase, EC 1.3.1.33
   NADP + Divinyl chlorophyllide a <-> NADPH + H+ + Divinylprotochlorophyllide  (cytosol_0)
   Genes: kb|g.32213.CDS.4455

16. precorrin-8X methylmutase, EC 5.4.1.2, 5.4.99.60
   2 H+ + Cobalt-precorrin 8 <-> Cobyrinate  (cytosol_0)
   Genes: ((kb|g.32213.CDS.2621)) or ((kb|g.32213.CDS.3026))

17. cobyrinate L glutamine amido ligase ADP forming, EC 6.3.5.11
   2 H2O + 2 ATP + 2 L-Glutamine + Cobyrinate <-> 2 ADP + 2 Phosphate + 2 L-Glutamate + 2 H+ + Cob(II)yrinate diamide  (cytosol_0)
   Genes: kb|g.32213.CDS.4252 or kb|g.32213.CDS.157 or kb|g.32213.CDS.5744

18. L-Glutamate:tRNA(Glu) ligase (AMP-forming), EC 6.1.1.17, 6.1.1.24
   ATP + L-Glutamate + tRNA-Glu -> PPi + AMP + H+ + L-Glutamyl-tRNA-Glu  (cytosol_0)
   Genes: kb|g.32213.CDS.2689

19. L glutamate semialdehyde NADP oxidoreductaseL glutamyl tRNAGlu forming, EC 1.2.1.70
   NADPH + H+ + L-Glutamyl-tRNA-Glu <-> NADP + L-Glutamate1-semialdehyde + tRNA-Glu  (cytosol_0)
   Genes: kb|g.32213.CDS.5766

20. (S)-4-Amino-5-oxopentanoate 4,5-aminomutase, EC 5.4.3.8
   5-Aminolevulinate <-> L-Glutamate1-semialdehyde  (cytosol_0)
   Genes: kb|g.32213.CDS.5555

21. adenosylcobyric acid synthase (glutamine-hydrolysing), EC 6.3.5.10
   4 H2O + 4 ATP + 4 L-Glutamine + Adenosyl cobyrinate diamide <-> 4 ADP + 4 Phosphate + 4 L-Glutamate + 4 H+ + Adenosylcobyric acid  (cytosol_0)
   Genes: kb|g.32213.CDS.1770 or kb|g.32213.CDS.1121

22. adenosylcobyric acid:(R)-1-aminopropan-2-yl phosphate ligase, EC 6.3.1.10
   ATP + (R)-1-Aminopropan-2-yl phosphate + Adenosylcobyric acid <-> ADP + Phosphate + H+ + Adenosyl cobinamide phosphate  (cytosol_0)
   Genes: kb|g.32213.CDS.1569

23. Adenosyl cobinamide kinase, EC 2.7.1.156
   ATP + Adenosyl cobinamide <-> ADP + H+ + Adenosyl cobinamide phosphate  (cytosol_0)
   Genes: kb|g.32213.CDS.535

24. Adenosyl cobinamide phosphate guanyltransferase, EC 2.7.7.62
   GTP + Adenosyl cobinamide phosphate <-> PPi + H+ + Adenosylcobinamide-GDP  (cytosol_0)
   Genes: kb|g.32213.CDS.535

25. Adenosylcobalamin 5'-phosphate synthase, EC 2.7.8.26
   alpha-Ribazole + Adenosylcobinamide-GDP <-> H+ + GMP + Calomide  (cytosol_0)
   Genes: kb|g.32213.CDS.236 or kb|g.32213.CDS.3719

26. rxn04413, EC 2.7.1.156
   GTP + Adenosyl cobinamide <-> GDP + H+ + Adenosyl cobinamide phosphate  (cytosol_0)
   Genes: kb|g.32213.CDS.535

27. adenosylcobyric acid:(R)-1-aminopropan-2-ol ligase (ADP-forming), EC 6.3.1.10
   ATP + 1-Aminopropan-2-ol + Adenosylcobyric acid <-> ADP + Phosphate + H+ + Adenosyl cobinamide  (cytosol_0)
   Genes: kb|g.32213.CDS.1569

28. ATP:cobinamide Cobeta-adenosyltransferase, EC 2.5.1.17
   ATP + H+ + Cobinamide <-> Triphosphate + Adenosyl cobinamide  (cytosol_0)
   Genes: kb|g.32213.CDS.1597 or kb|g.32213.CDS.2602

29. ATP:cob(I)yrinic acid-a,c-diamide Cobeta-adenosyltransferase, EC 2.5.1.17
   ATP + H+ + Cob(I)yrinate diamide <-> Triphosphate + Adenosyl cobyrinate diamide  (cytosol_0)
   Genes: kb|g.32213.CDS.2602 or kb|g.32213.CDS.1597

30. precorrin-6A reductase, EC 1.3.1.54
   NADPH + H+ + Cobalt-precorrin 6 <-> NADP + Cobalt-precorrin 6B  (cytosol_0)
   Genes: kb|g.32213.CDS.859

31. Precorrin 8X 11,12-methylmutase, EC 5.4.1.2, 5.4.99.61
   3 H+ + Precorrin 8 <-> Hydrogenobyrinate  (cytosol_0)
   Genes: ((kb|g.32213.CDS.2621)) or ((kb|g.32213.CDS.3026))

32. cobalt precorrin 5A acylhydrolase, EC 3.7.1.12
   H2O + Cobalt-precorrin 5 <-> Acetaldehyde + Cobalt-precorrin 5B  (cytosol_0)
   Genes: kb|g.32213.CDS.5798 or kb|g.32213.CDS.3482

33. 5 aminolevulinate hydro lyase adding 5 aminolevulinate and cyclizing porphobilinogen forming, EC 4.2.1.24
   2 5-Aminolevulinate -> 2 H2O + H+ + Porphobilinogen  (cytosol_0)
   Genes: kb|g.32213.CDS.300 or kb|g.32213.CDS.5860 or kb|g.32213.CDS.1504

34. porphobilinogen 4 2 carboxyethyl 3 carboxymethylpyrrol 2 ylmethyltransferase hydrolysing, EC 2.5.1.61, 4.3.1.8
   H2O + 4 Porphobilinogen -> 4 NH3 + Hydroxymethylbilane  (cytosol_0)
   Genes: kb|g.32213.CDS.5302

35. Hydroxymethylbilane hydro-lyase(cyclizing), EC 4.2.1.75
   Hydroxymethylbilane <-> H2O + UroporphyrinogenIII  (cytosol_0)
   Genes: kb|g.32213.CDS.548

36. Uroporphyrinogen-III carboxy-lyase, EC 4.1.1.37
   4 H+ + UroporphyrinogenIII <-> 4 CO2 + CoproporphyrinogenIII  (cytosol_0)
   Genes: kb|g.32213.CDS.3686

37. Coproporphyrinogen:oxygen oxidoreductase(decarboxylating), EC 1.3.3.3
   O2 + 2 H+ + CoproporphyrinogenIII <-> 2 H2O + 2 CO2 + ProtoporphyrinogenIX  (cytosol_0)
   Genes: ((kb|g.32213.CDS.221 or kb|g.32213.CDS.3990 or kb|g.32213.CDS.1166)) or ((kb|g.32213.CDS.2725))

38. Protoporphyrinogen-IX:oxygen oxidoreductase, EC 1.3.3.4
   2 ProtoporphyrinogenIX + 3 O2 -> 6 H2O + 2 Protoporphyrin  (cytosol_0)
   Genes: unknown gene

39. Magnesium protoporphyrin IX chelatase, EC 6.6.1.1
   H2O + ATP + Mg + Protoporphyrin <-> ADP + Phosphate + 3 H+ + Mg-protoporphyrin IX  (cytosol_0)
   Genes: ((kb|g.32213.CDS.4289)) or ((kb|g.32213.CDS.2577 or kb|g.32213.CDS.78)) or ((kb|g.32213.CDS.4460))

40. protoheme ferro lyase protoporphyrin forming, EC 4.99.1.1
   Protoporphyrin + Fe2+ <-> Heme + 2 H+  (cytosol_0)
   Genes: kb|g.32213.CDS.735 or kb|g.32213.CDS.5018 or kb|g.32213.CDS.5759

41. protoheme IX farnesyltransferase, EC 2.5.1.-
   H2O + Heme + Farnesyldiphosphate <-> PPi + H+ + hemeO  (cytosol_0)
   Genes: kb|g.32213.CDS.5788

42. L-threonine-O-3-phosphate carboxy-lyase, EC 4.1.1.81
   H+ + L-Threonine phosphate -> CO2 + (R)-1-Aminopropan-2-yl phosphate  (cytosol_0)
   Genes: kb|g.32213.CDS.4186

43. Fe(II):oxygen oxidoreductase, EC 1.16.3.1
   O2 + 4 H+ + 4 Fe2+ <-> 2 H2O + 4 fe3  (cytosol_0)
   Genes: kb|g.32213.CDS.303 or kb|g.32213.CDS.3984 or kb|g.32213.CDS.3867

44. Nicotinate nucleotide dimethylbenzimidazole phospho D ribosyltransferase, EC 2.4.2.21
   Nicotinate ribonucleotide + Dimethylbenzimidazole <-> H+ + Niacin + alpha-Ribazole 5'-phosphate  (cytosol_0)
   Genes: kb|g.32213.CDS.17 or kb|g.32213.CDS.3920

45. alpha-ribazole 5-phosphate phosphatase, EC 3.1.3.73
   H2O + alpha-Ribazole 5'-phosphate -> Phosphate + alpha-Ribazole  (cytosol_0)
   Genes: kb|g.32213.CDS.2061 or kb|g.32213.CDS.2585

46. precorrin-6Y:NADP+ oxidoreductase, EC 1.3.1.54
   NADP + Precorrin 6B <-> NADPH + H+ + Precorrin 6A  (cytosol_0)
   Genes: kb|g.32213.CDS.859

47. S-Adenosyl-L-methionine:uroporphyrin-III C-methyltransferase, EC 1.3.1.76
   Precorrin 2 + NAD -> 2 H+ + NADH + Sirohydrochlorin  (cytosol_0)
   Genes: unknown gene

48. sirohydrochlorin cobalt-lyase, EC 4.99.1.3
   Co2+ + Sirohydrochlorin <-> 2 H+ + Cobalt-precorrin 2  (cytosol_0)
   Genes: kb|g.32213.CDS.5824

49. S-Adenosyl-L-methionine:uroporphyrin-III C-methyltransferase, EC 4.99.1.4
   Fe2+ + Sirohydrochlorin -> 2 H+ + Siroheme  (cytosol_0)
   Genes: unknown gene

50. ATP dependent ferredoxin protochlorophyllide a 7 8 oxidoreductase, EC 1.18.-.-, 1.3.7.7
   H2O + ATP + H+ + Protochlorophyllide <-> ADP + Phosphate + Chlorophyllide  (cytosol_0)
   Genes: ((kb|g.32213.CDS.1059)) or ((kb|g.32213.CDS.5179)) or ((kb|g.32213.CDS.1288))

51. chlorophyllide-a:phytyl-diphosphate phytyltransferase, EC 2.5.1.62
   H+ + Chlorophyllide + Phytyl diphosphate <-> PPi + Chlorophyll a  (cytosol_0)
   Genes: kb|g.32213.CDS.1067

52. Chlorophyllide-a:NADP+ 7,8-oxidoreductase, EC 1.3.1.33
   NADP + Chlorophyllide <-> NADPH + H+ + Protochlorophyllide  (cytosol_0)
   Genes: kb|g.32213.CDS.4455

Genes: kb|g.32213.CDS.4289, kb|g.32213.CDS.2577, kb|g.32213.CDS.78, kb|g.32213.CDS.4460, kb|g.32213.CDS.3686, kb|g.32213.CDS.1059, kb|g.32213.CDS.5179, kb|g.32213.CDS.1288, kb|g.32213.CDS.3981, kb|g.32213.CDS.1569, kb|g.32213.CDS.2584, kb|g.32213.CDS.5302, kb|g.32213.CDS.548, kb|g.32213.CDS.2602, kb|g.32213.CDS.1597, kb|g.32213.CDS.1067, kb|g.32213.CDS.2689, kb|g.32213.CDS.300, kb|g.32213.CDS.5860, kb|g.32213.CDS.1504, kb|g.32213.CDS.4186, kb|g.32213.CDS.535, kb|g.32213.CDS.5555, kb|g.32213.CDS.1770, kb|g.32213.CDS.1121, kb|g.32213.CDS.4455, kb|g.32213.CDS.2621, kb|g.32213.CDS.3026, kb|g.32213.CDS.4627, kb|g.32213.CDS.3409, kb|g.32213.CDS.5788, kb|g.32213.CDS.5798, kb|g.32213.CDS.3482, kb|g.32213.CDS.179, kb|g.32213.CDS.5824, kb|g.32213.CDS.1099, kb|g.32213.CDS.2407, kb|g.32213.CDS.2061, kb|g.32213.CDS.2585, kb|g.32213.CDS.221, kb|g.32213.CDS.3990, kb|g.32213.CDS.1166, kb|g.32213.CDS.2725, kb|g.32213.CDS.236, kb|g.32213.CDS.3719, kb|g.32213.CDS.4252, kb|g.32213.CDS.157, kb|g.32213.CDS.5744, kb|g.32213.CDS.303, kb|g.32213.CDS.3984, kb|g.32213.CDS.3867, kb|g.32213.CDS.17, kb|g.32213.CDS.3920, kb|g.32213.CDS.859, kb|g.32213.CDS.5766, kb|g.32213.CDS.735, kb|g.32213.CDS.5018, kb|g.32213.CDS.5759, kb|g.32213.CDS.3408

Subsystem: Porphyrin and chlorophyll metabolism